Cholesterol metabolism in Bacillus cereus K 5975c
Subsystem of AGORA2 Bacillus cereus K 5975c, a genome-scale metabolic model of Bacillus cereus K 5975c, version 2.01. It holds 5 reactions and 7 genes.

1. Dimethylallyltranstransferase (DMATT), EC 2.5.1.1
   Dimethylallyl diphosphate + Isopentenyl diphosphate -> Geranyl diphosphate + Diphosphate  (cytosol)
   Genes: unknown genes and IGY_RS06785

2. Geranyltranstransferase (GRTT), EC 2.5.1.10
   Geranyl diphosphate + Isopentenyl diphosphate -> Farnesyl diphosphate + Diphosphate  (cytosol)
   Genes: unknown genes and IGY_RS06785 and unknown gene) or IGY_RS06785

3. Farnesyltranstransferase (FRTT), EC 2.5.1.29
   Farnesyl diphosphate + Isopentenyl diphosphate -> 2-trans,6-trans,10-trans-geranylgeranyl diphosphate(3-) + Diphosphate  (cytosol)
   Genes: (WP_000776078.1 or IGY_RS20065) or IGY_RS20075

4. Farnesyltranstransferase (Trans, Trans, Cis-Geranylgeranyl Diphosphate-Generating) (FT), EC 2.5.1.-
   Farnesyl diphosphate + Isopentenyl diphosphate -> Diphosphate + trans,trans,cis-Geranylgeranyl diphosphate  (cytosol)
   Genes: IGY_RS08590

5. Squalene epoxidase (nad[c]) (SQLE)
   proton + Nicotinamide adenine dinucleotide - reduced + O2 + squalene -> (S)-2,3-epoxysqualene + Water + Nicotinamide adenine dinucleotide  (cytosol)
   Genes: WP_001075736.1 or WP_000746518.1